Pseudomonas_A_stutzeri_MAG_01_testmultiplegenomes (TheMEMOLab/SalmonMicrobialGenomeAtlas_SMGA): Reactions with no subsystem (part 2 of 3)
Organism: an organism or community that the file does not name
342 reactions and 250 genes.

118. aldehyde dehydrogenase glyoxylate NAD
   H2O + Glyoxylate + NAD+ <=> 2 H+ + NADH + Oxalate  (cytosol)
   Genes: Pseudomonas_A_stutzeri_MAG_01__testmultiplegenomes.RAST.CDS.3381 or Pseudomonas_A_stutzeri_MAG_01__testmultiplegenomes.RAST.CDS.1164 or Pseudomonas_A_stutzeri_MAG_01__testmultiplegenomes.RAST.CDS.411 or Pseudomonas_A_stutzeri_MAG_01__testmultiplegenomes.RAST.CDS.1799 or Pseudomonas_A_stutzeri_MAG_01__testmultiplegenomes.RAST.CDS.1800 or Pseudomonas_A_stutzeri_MAG_01__testmultiplegenomes.RAST.CDS.1568

119. RXN 13329c
   Ammonium + Glyoxylate => H2O + imogly  (cytosol)
   Genes: unknown gene

120. Malate dehydrogenase menaquinone 8 as acceptor, EC 1.1.99.16
   L-Malate + Menaquinone 8 => Oxaloacetate + Menaquinol 8  (cytosol)
   Genes: Pseudomonas_A_stutzeri_MAG_01__testmultiplegenomes.RAST.CDS.1000

121. NADH dehydrogenase menaquinone 8 0 protons, EC 1.6.5.3
   H+ + NADH + Menaquinone 8 => NAD+ + Menaquinol 8  (cytosol)
   Genes: Pseudomonas_A_stutzeri_MAG_01__testmultiplegenomes.RAST.CDS.1760

122. fumarate reductase, EC 1.3.99.1
   Fumarate + 2-Demethylmenaquinol 8 <=> Succinate + 2-Demethylmenaquinone 8  (cytosol)
   Genes: Pseudomonas_A_stutzeri_MAG_01__testmultiplegenomes.RAST.CDS.2224 and Pseudomonas_A_stutzeri_MAG_01__testmultiplegenomes.RAST.CDS.2225

123. Glycolate oxidase
   Glycolate + 2-Demethylmenaquinone 8 => Glyoxylate + 2-Demethylmenaquinol 8  (cytosol)
   Genes: Pseudomonas_A_stutzeri_MAG_01__testmultiplegenomes.RAST.CDS.2777 and Pseudomonas_A_stutzeri_MAG_01__testmultiplegenomes.RAST.CDS.2779 and Pseudomonas_A_stutzeri_MAG_01__testmultiplegenomes.RAST.CDS.2778

124. quinone reductase, EC 1.6.5.2, 1.6.5.3
   H+ + NADH + 2-Demethylmenaquinone 8 => NAD+ + 2-Demethylmenaquinol 8  (cytosol)
   Genes: Pseudomonas_A_stutzeri_MAG_01__testmultiplegenomes.RAST.CDS.1760

125. S adenosylmethione 2 demethylmenaquinone methyltransferase
   S-Adenosyl-L-methionine + 2-Demethylmenaquinone 8 => H+ + S-Adenosyl-L-homocysteine + Menaquinone 8  (cytosol)
   Genes: unknown gene

126. Glycerophosphodiester phosphodiesterase Glycerophosphoserine, EC 3.1.4.46
   H2O + Glycerophosphoserine <=> H+ + L-Serine + Glycerol 3-phosphate  (cytosol)
   Genes: Pseudomonas_A_stutzeri_MAG_01__testmultiplegenomes.RAST.CDS.1981

127. Lysophospholipase L1 2 acylglycerophosphotidate n C14 0 periplasm, EC 3.1.1.5
   H2O + 1-tetradecanoyl-sn-glycerol 3-phosphate <=> H+ + Glycerol 3-phosphate + Tetradecanoate (n-C14:0)  (cytosol)
   Genes: Pseudomonas_A_stutzeri_MAG_01__testmultiplegenomes.RAST.CDS.167

128. Lysophospholipase L2 2 acylglycerophosphotidate n C14 0, EC 3.1.1.5
   H2O + 2-tetradecanoyl-sn-glycerol 3-phosphate <=> 2 H+ + Glycerol 3-phosphate + Tetradecanoate (n-C14:0)  (cytosol)
   Genes: Pseudomonas_A_stutzeri_MAG_01__testmultiplegenomes.RAST.CDS.167

129. Lysophospholipase L2 2 acylglycerophosphotidate n C16 0, EC 3.1.1.5
   H2O + 2-hexadecanoyl-sn-glycerol 3-phosphate <=> 2 H+ + Glycerol 3-phosphate + Hexadecanoate (n-C16:0)  (cytosol)
   Genes: Pseudomonas_A_stutzeri_MAG_01__testmultiplegenomes.RAST.CDS.167

130. Lysophospholipase L2 2 acylglycerophosphotidate n C16 1, EC 3.1.1.5
   H2O + 2-hexadec-9-enoyl-sn-glycerol 3-phosphate <=> 2 H+ + Glycerol 3-phosphate + Hexadecenoate (n-C16:1)  (cytosol)
   Genes: Pseudomonas_A_stutzeri_MAG_01__testmultiplegenomes.RAST.CDS.167

131. Lysophospholipase L2 2 acylglycerophosphotidate n C18 0, EC 3.1.1.5
   H2O + 2-octadecanoyl-sn-glycerol 3-phosphate <=> 2 H+ + Glycerol 3-phosphate + Octadecanoate (n-C18:0)  (cytosol)
   Genes: Pseudomonas_A_stutzeri_MAG_01__testmultiplegenomes.RAST.CDS.167

132. Lysophospholipase L2 2 acylglycerophosphotidate n C18 1, EC 3.1.1.5
   H2O + 2-octadec-11-enoyl-sn-glycerol 3-phosphate <=> 2 H+ + Glycerol 3-phosphate + Octadecenoate (n-C18:1)  (cytosol)
   Genes: Pseudomonas_A_stutzeri_MAG_01__testmultiplegenomes.RAST.CDS.167

133. Phosphatidylglycerol synthase n C12 0, EC 2.7.8.5
   Glycerol 3-phosphate + CDP-1,2-didodecanoylglycerol <=> CMP + Phosphatidylglycerophosphate (didodecanoyl, n-C12:0)  (cytosol)
   Genes: Pseudomonas_A_stutzeri_MAG_01__testmultiplegenomes.RAST.CDS.3496

134. phosphatidylglycerol phosphate phosphatase periplasm n C14 0, EC 3.1.3.27
   H2O + Phosphatidylglycerophosphate (didodecanoyl, n-C12:0) => H+ + Phosphate + Phosphatidylglycerol (didodecanoyl, n-C12:0)  (cytosol)
   Genes: Pseudomonas_A_stutzeri_MAG_01__testmultiplegenomes.RAST.CDS.292

135. Phosphatidylglycerol synthase n C14 0, EC 2.7.8.5
   Glycerol 3-phosphate + CDP-1,2-ditetradecanoylglycerol <=> CMP + Phosphatidylglycerophosphate (ditetradecanoyl, n-C14:0)  (cytosol)
   Genes: Pseudomonas_A_stutzeri_MAG_01__testmultiplegenomes.RAST.CDS.3496

136. phosphatidylglycerol phosphate phosphatase periplasm n C14 0, EC 3.1.3.27
   H2O + Phosphatidylglycerophosphate (ditetradecanoyl, n-C14:0) => H+ + Phosphate + Phosphatidylglycerol (ditetradecanoyl, n-C14:0)  (cytosol)
   Genes: Pseudomonas_A_stutzeri_MAG_01__testmultiplegenomes.RAST.CDS.292

137. Phosphatidylglycerol synthase n C14 1, EC 2.7.8.5
   Glycerol 3-phosphate + CDP-1,2-ditetradec-7-enoylglycerol <=> CMP + Phosphatidylglycerophosphate (ditetradec-7-enoyl, n-C14:1)  (cytosol)
   Genes: Pseudomonas_A_stutzeri_MAG_01__testmultiplegenomes.RAST.CDS.3496

138. phosphatidylglycerol phosphate phosphatase periplasm n C14 1, EC 3.1.3.27
   H2O + Phosphatidylglycerophosphate (ditetradec-7-enoyl, n-C14:1) => H+ + Phosphate + Phosphatidylglycerol (ditetradec-7-enoyl, n-C14:1)  (cytosol)
   Genes: Pseudomonas_A_stutzeri_MAG_01__testmultiplegenomes.RAST.CDS.292

139. Phosphatidylglycerol synthase n C16 0, EC 2.7.8.5
   Glycerol 3-phosphate + CDP-1,2-dihexadecanoylglycerol <=> CMP + Phosphatidylglycerophosphate (dihexadecanoyl, n-C16:0)  (cytosol)
   Genes: Pseudomonas_A_stutzeri_MAG_01__testmultiplegenomes.RAST.CDS.3496

140. phosphatidylglycerol phosphate phosphatase periplasm n C16 0, EC 3.1.3.27
   H2O + Phosphatidylglycerophosphate (dihexadecanoyl, n-C16:0) => H+ + Phosphate + Phosphatidylglycerol (dihexadecanoyl, n-C16:0)  (cytosol)
   Genes: Pseudomonas_A_stutzeri_MAG_01__testmultiplegenomes.RAST.CDS.292

141. apolipoprotein N acyltransferase phosphatidylglycerol periplasm
   Phosphatidylglycerol (dihexadecanoyl, n-C16:0) + alipp <=> H+ + 2-Acyl-sn-glycero-3-phosphoglycerol (n-C16:0) + lipp  (cytosol)
   Genes: Pseudomonas_A_stutzeri_MAG_01__testmultiplegenomes.RAST.CDS.4007 or Pseudomonas_A_stutzeri_MAG_01__testmultiplegenomes.RAST.CDS.2249

142. 2 acyl glycerophospho glycerol acyltransferase n C16 0, EC 2.3.1.40
   ATP + Hexadecanoate (n-C16:0) + 2-Acyl-sn-glycero-3-phosphoglycerol (n-C16:0) => H+ + Diphosphate + AMP + Phosphatidylglycerol (dihexadecanoyl, n-C16:0)  (cytosol)
   Genes: Pseudomonas_A_stutzeri_MAG_01__testmultiplegenomes.RAST.CDS.3753

143. Lysophospholipase L2 2 acylglycerophosphoglycerol n C16 0, EC 3.1.1.5
   H2O + 2-Acyl-sn-glycero-3-phosphoglycerol (n-C16:0) <=> H+ + Hexadecanoate (n-C16:0) + Glycerophosphoglycerol  (cytosol)
   Genes: Pseudomonas_A_stutzeri_MAG_01__testmultiplegenomes.RAST.CDS.167

144. Lysophospholipase L1 2 acylglycerophosphoglycerol n C14 0 periplasm, EC 3.1.1.5
   H2O + 1-Acyl-sn-glycero-3-phosphoglycerol (n-C14:0) <=> H+ + Tetradecanoate (n-C14:0) + Glycerophosphoglycerol  (cytosol)
   Genes: Pseudomonas_A_stutzeri_MAG_01__testmultiplegenomes.RAST.CDS.167

145. Lysophospholipase L1 2 acylglycerophosphoglycerol n C14 1 periplasm, EC 3.1.1.5
   H2O + 1-Acyl-sn-glycero-3-phosphoglycerol (n-C14:1) <=> H+ + Tetradecenoate (n-C14:1) + Glycerophosphoglycerol  (cytosol)
   Genes: Pseudomonas_A_stutzeri_MAG_01__testmultiplegenomes.RAST.CDS.167

146. Lysophospholipase L1 2 acylglycerophosphoglycerol n C16 0 periplasm, EC 3.1.1.5
   H2O + 1-Acyl-sn-glycero-3-phosphoglycerol (n-C16:0) <=> H+ + Hexadecanoate (n-C16:0) + Glycerophosphoglycerol  (cytosol)
   Genes: Pseudomonas_A_stutzeri_MAG_01__testmultiplegenomes.RAST.CDS.167

147. Lysophospholipase L1 2 acylglycerophosphoglycerol n C16 1 periplasm, EC 3.1.1.5
   H2O + 1-Acyl-sn-glycero-3-phosphoglycerol (n-C16:1) <=> H+ + Hexadecenoate (n-C16:1) + Glycerophosphoglycerol  (cytosol)
   Genes: Pseudomonas_A_stutzeri_MAG_01__testmultiplegenomes.RAST.CDS.167

148. Lysophospholipase L1 2 acylglycerophosphoglycerol n C18 0 periplasm, EC 3.1.1.5
   H2O + 1-Acyl-sn-glycero-3-phosphoglycerol (n-C18:0) <=> H+ + Octadecanoate (n-C18:0) + Glycerophosphoglycerol  (cytosol)
   Genes: Pseudomonas_A_stutzeri_MAG_01__testmultiplegenomes.RAST.CDS.167

149. Lysophospholipase L1 2 acylglycerophosphoglycerol n C18 1 periplasm, EC 3.1.1.5
   H2O + 1-Acyl-sn-glycero-3-phosphoglycerol (n-C18:1) <=> H+ + Octadecenoate (n-C18:1) + Glycerophosphoglycerol  (cytosol)
   Genes: Pseudomonas_A_stutzeri_MAG_01__testmultiplegenomes.RAST.CDS.167

150. Lysophospholipase L2 2 acylglycerophosphoglycerol n C14 0, EC 3.1.1.5
   H2O + 2-Acyl-sn-glycero-3-phosphoglycerol (n-C14:0) <=> H+ + Tetradecanoate (n-C14:0) + Glycerophosphoglycerol  (cytosol)
   Genes: Pseudomonas_A_stutzeri_MAG_01__testmultiplegenomes.RAST.CDS.167

151. Lysophospholipase L2 2 acylglycerophosphoglycerol n C16 1, EC 3.1.1.5
   H2O + 2-Acyl-sn-glycero-3-phosphoglycerol (n-C16:1) <=> H+ + Hexadecenoate (n-C16:1) + Glycerophosphoglycerol  (cytosol)
   Genes: Pseudomonas_A_stutzeri_MAG_01__testmultiplegenomes.RAST.CDS.167

152. Lysophospholipase L2 2 acylglycerophosphoglycerol n C18 0, EC 3.1.1.5
   H2O + 2-Acyl-sn-glycero-3-phosphoglycerol (n-C18:0) <=> H+ + Octadecanoate (n-C18:0) + Glycerophosphoglycerol  (cytosol)
   Genes: Pseudomonas_A_stutzeri_MAG_01__testmultiplegenomes.RAST.CDS.167

153. Lysophospholipase L2 2 acylglycerophosphoglycerol n C18 1, EC 3.1.1.5
   H2O + 2-Acyl-sn-glycero-3-phosphoglycerol (n-C18:1) <=> H+ + Octadecenoate (n-C18:1) + Glycerophosphoglycerol  (cytosol)
   Genes: Pseudomonas_A_stutzeri_MAG_01__testmultiplegenomes.RAST.CDS.167

154. 2 acyl glycerophospho ethanolamine acyltransferase n C18 1, EC 2.3.1.40
   ATP + Octadecenoate (n-C18:1) + 2-Acyl-sn-glycero-3-phosphoethanolamine (n-C18:1) => H+ + Diphosphate + AMP + Phosphatidylethanolamine (dioctadec-11-enoyl, n-C18:1)  (cytosol)
   Genes: Pseudomonas_A_stutzeri_MAG_01__testmultiplegenomes.RAST.CDS.3753

155. 2 acyl glycerophospho glycerol acyltransferase n C18 1, EC 2.3.1.40
   ATP + Octadecenoate (n-C18:1) + 2-Acyl-sn-glycero-3-phosphoglycerol (n-C18:1) => H+ + Diphosphate + AMP + Phosphatidylglycerol (dioctadec-11-enoyl, n-C18:1)  (cytosol)
   Genes: Pseudomonas_A_stutzeri_MAG_01__testmultiplegenomes.RAST.CDS.3753

156. Lysophospholipase L2 2 acylglycerophosphoethanolamine n C18 1, EC 3.1.1.5
   H2O + 2-Acyl-sn-glycero-3-phosphoethanolamine (n-C18:1) <=> H+ + Sn-Glycero-3-phosphoethanolamine + Octadecenoate (n-C18:1)  (cytosol)
   Genes: Pseudomonas_A_stutzeri_MAG_01__testmultiplegenomes.RAST.CDS.167

157. Lysophospholipase L1 2 acylglycerophosphoethanolamine n C14 0 periplasm, EC 3.1.1.5
   H2O + 1-Acyl-sn-glycero-3-phosphoethanolamine (n-C14:0) <=> H+ + Sn-Glycero-3-phosphoethanolamine + Tetradecanoate (n-C14:0)  (cytosol)
   Genes: Pseudomonas_A_stutzeri_MAG_01__testmultiplegenomes.RAST.CDS.167

158. Lysophospholipase L1 2 acylglycerophosphoethanolamine n C14 1 periplasm, EC 3.1.1.5
   H2O + 1-Acyl-sn-glycero-3-phosphoethanolamine (n-C14:1) <=> H+ + Sn-Glycero-3-phosphoethanolamine + Tetradecenoate (n-C14:1)  (cytosol)
   Genes: Pseudomonas_A_stutzeri_MAG_01__testmultiplegenomes.RAST.CDS.167

159. Lysophospholipase L1 2 acylglycerophosphoethanolamine n C16 0 periplasm, EC 3.1.1.5
   H2O + 1-Acyl-sn-glycero-3-phosphoethanolamine (n-C16:0) <=> H+ + Hexadecanoate (n-C16:0) + Sn-Glycero-3-phosphoethanolamine  (cytosol)
   Genes: Pseudomonas_A_stutzeri_MAG_01__testmultiplegenomes.RAST.CDS.167

160. Lysophospholipase L1 2 acylglycerophosphoethanolamine n C16 1 periplasm, EC 3.1.1.5
   H2O + 1-Acyl-sn-glycero-3-phosphoethanolamine (n-C16:1) <=> H+ + Sn-Glycero-3-phosphoethanolamine + Hexadecenoate (n-C16:1)  (cytosol)
   Genes: Pseudomonas_A_stutzeri_MAG_01__testmultiplegenomes.RAST.CDS.167

161. Lysophospholipase L2 2 acylglycerophosphoethanolamine n C14 0, EC 3.1.1.5
   H2O + 2-Acyl-sn-glycero-3-phosphoethanolamine (n-C14:0) <=> H+ + Sn-Glycero-3-phosphoethanolamine + Tetradecanoate (n-C14:0)  (cytosol)
   Genes: Pseudomonas_A_stutzeri_MAG_01__testmultiplegenomes.RAST.CDS.167

162. Lysophospholipase L2 2 acylglycerophosphoethanolamine n C16 0, EC 3.1.1.5
   H2O + 2-Acyl-sn-glycero-3-phosphoethanolamine (n-C16:0) <=> H+ + Hexadecanoate (n-C16:0) + Sn-Glycero-3-phosphoethanolamine  (cytosol)
   Genes: Pseudomonas_A_stutzeri_MAG_01__testmultiplegenomes.RAST.CDS.167

163. Lysophospholipase L2 2 acylglycerophosphoethanolamine n C16 1, EC 3.1.1.5
   H2O + 2-Acyl-sn-glycero-3-phosphoethanolamine (n-C16:1) <=> H+ + Sn-Glycero-3-phosphoethanolamine + Hexadecenoate (n-C16:1)  (cytosol)
   Genes: Pseudomonas_A_stutzeri_MAG_01__testmultiplegenomes.RAST.CDS.167

164. Lysophospholipase L2 2 acylglycerophosphoethanolamine n C18 0, EC 3.1.1.5
   H2O + 2-Acyl-sn-glycero-3-phosphoethanolamine (n-C18:0) <=> H+ + Sn-Glycero-3-phosphoethanolamine + Octadecanoate (n-C18:0)  (cytosol)
   Genes: Pseudomonas_A_stutzeri_MAG_01__testmultiplegenomes.RAST.CDS.167

165. 2 acyl glycerophospho ethanolamine acyltransferase n C18 0, EC 2.3.1.40
   ATP + Octadecanoate (n-C18:0) + 2-Acyl-sn-glycero-3-phosphoethanolamine (n-C18:0) => H+ + Diphosphate + AMP + Phosphatidylethanolamine (dioctadecanoyl, n-C18:0)  (cytosol)
   Genes: Pseudomonas_A_stutzeri_MAG_01__testmultiplegenomes.RAST.CDS.3753

166. 2 acyl glycerophospho glycerol acyltransferase n C18 0, EC 2.3.1.40
   ATP + Octadecanoate (n-C18:0) + 2-Acyl-sn-glycero-3-phosphoglycerol (n-C18:0) => H+ + Diphosphate + AMP + Phosphatidylglycerol (dioctadecanoyl, n-C18:0)  (cytosol)
   Genes: Pseudomonas_A_stutzeri_MAG_01__testmultiplegenomes.RAST.CDS.3753

167. stearoyl cardiolipin synthase
   2 Phosphatidylglycerol (dioctadecanoyl, n-C18:0) => Glycerol + Cardiolipin (tetraoctadecanoyl, n-C18:0)  (cytosol)
   Genes: unknown gene

168. Phospholipase A1 phosphatidate n C18 0 periplasm, EC 3.1.1.32
   H+ + Octadecanoate (n-C18:0) + 2-octadecanoyl-sn-glycerol 3-phosphate => H2O + 1,2-dioctadecanoyl-sn-glycerol 3-phosphate  (cytosol)
   Genes: unknown gene

169. CDP diacylglycerol synthetase n C18 0, EC 2.7.7.41
   CTP + 1,2-dioctadecanoyl-sn-glycerol 3-phosphate => H+ + Diphosphate + CDP-1,2-dioctadecanoylglycerol  (cytosol)
   Genes: Pseudomonas_A_stutzeri_MAG_01__testmultiplegenomes.RAST.CDS.2678

170. Phosphatidylglycerol synthase n C18 0, EC 2.7.8.5
   Glycerol 3-phosphate + CDP-1,2-dioctadecanoylglycerol <=> CMP + Phosphatidylglycerophosphate (dioctadecanoyl, n-C18:0)  (cytosol)
   Genes: Pseudomonas_A_stutzeri_MAG_01__testmultiplegenomes.RAST.CDS.3496

171. phosphatidylglycerol phosphate phosphatase periplasm n C18 0, EC 3.1.3.27
   H2O + Phosphatidylglycerophosphate (dioctadecanoyl, n-C18:0) => H+ + Phosphate + Phosphatidylglycerol (dioctadecanoyl, n-C18:0)  (cytosol)
   Genes: Pseudomonas_A_stutzeri_MAG_01__testmultiplegenomes.RAST.CDS.292

172. Phosphatidylserine syntase n C18 0, EC 2.7.8.8
   L-Serine + CDP-1,2-dioctadecanoylglycerol => 2 H+ + CMP + Phosphatidylserine (dioctadecanoyl, n-C18:0)  (cytosol)
   Genes: Pseudomonas_A_stutzeri_MAG_01__testmultiplegenomes.RAST.CDS.895

173. Phosphatidylserine decarboxylase n C18 0, EC 4.1.1.65
   2 H+ + Phosphatidylserine (dioctadecanoyl, n-C18:0) => CO2 + Phosphatidylethanolamine (dioctadecanoyl, n-C18:0)  (cytosol)
   Genes: Pseudomonas_A_stutzeri_MAG_01__testmultiplegenomes.RAST.CDS.443

174. 2 acyl glycerophospho glycerol acyltransferase n C16 1, EC 2.3.1.40
   ATP + Hexadecenoate (n-C16:1) + 2-Acyl-sn-glycero-3-phosphoglycerol (n-C16:1) => H+ + Diphosphate + AMP + Phosphatidylglycerol (dihexadec-9-enoyl, n-C16:1)  (cytosol)
   Genes: Pseudomonas_A_stutzeri_MAG_01__testmultiplegenomes.RAST.CDS.3753

175. fatty acid CoA ligase hexadecenoate peroxisomal
   ATP + CoA + Hexadecenoate (n-C16:1) => Diphosphate + AMP + Hexadecenoyl-CoA (n-C16:1CoA)  (cytosol)
   Genes: Pseudomonas_A_stutzeri_MAG_01__testmultiplegenomes.RAST.CDS.2114 or Pseudomonas_A_stutzeri_MAG_01__testmultiplegenomes.RAST.CDS.2113 or Pseudomonas_A_stutzeri_MAG_01__testmultiplegenomes.RAST.CDS.688 or Pseudomonas_A_stutzeri_MAG_01__testmultiplegenomes.RAST.CDS.2387

176. 2 acyl glycerophospho ethanolamine acyltransferase n C16 0, EC 2.3.1.40
   ATP + Hexadecanoate (n-C16:0) + 2-Acyl-sn-glycero-3-phosphoethanolamine (n-C16:0) => H+ + Diphosphate + AMP + Phosphatidylethanolamine (dihexadecanoyl, n-C16:0)  (cytosol)
   Genes: Pseudomonas_A_stutzeri_MAG_01__testmultiplegenomes.RAST.CDS.3753

177. apolipoprotein N acyltransferase phosphatidylethanolamine periplasm
   Phosphatidylethanolamine (dihexadecanoyl, n-C16:0) + alipp <=> H+ + 2-Acyl-sn-glycero-3-phosphoethanolamine (n-C16:0) + lipp  (cytosol)
   Genes: Pseudomonas_A_stutzeri_MAG_01__testmultiplegenomes.RAST.CDS.2249 or Pseudomonas_A_stutzeri_MAG_01__testmultiplegenomes.RAST.CDS.4007

178. 2 acyl glycerophospho ethanolamine acyltransferase n C14 1, EC 2.3.1.40
   ATP + Tetradecenoate (n-C14:1) + 2-Acyl-sn-glycero-3-phosphoethanolamine (n-C14:1) => H+ + Diphosphate + AMP + Phosphatidylethanolamine (ditetradec-7-enoyl, n-C14:1)  (cytosol)
   Genes: Pseudomonas_A_stutzeri_MAG_01__testmultiplegenomes.RAST.CDS.3753

179. fatty acid CoA ligase octadecenoate
   ATP + CoA + Octadecenoate (n-C18:1) => Diphosphate + AMP + Octadecenoyl-CoA (n-C18:1CoA)  (cytosol)
   Genes: Pseudomonas_A_stutzeri_MAG_01__testmultiplegenomes.RAST.CDS.2114 or Pseudomonas_A_stutzeri_MAG_01__testmultiplegenomes.RAST.CDS.2113 or Pseudomonas_A_stutzeri_MAG_01__testmultiplegenomes.RAST.CDS.2387 or Pseudomonas_A_stutzeri_MAG_01__testmultiplegenomes.RAST.CDS.688

180. Phosphatidylglycerol synthase n C16 1, EC 2.7.8.5
   Glycerol 3-phosphate + CDP-1,2-dihexadec-9-enoylglycerol <=> CMP + Phosphatidylglycerophosphate (dihexadec-9-enoyl, n-C16:1)  (cytosol)
   Genes: Pseudomonas_A_stutzeri_MAG_01__testmultiplegenomes.RAST.CDS.3496

181. phosphatidylglycerol phosphate phosphatase periplasm n C16 1, EC 3.1.3.27
   H2O + Phosphatidylglycerophosphate (dihexadec-9-enoyl, n-C16:1) => H+ + Phosphate + Phosphatidylglycerol (dihexadec-9-enoyl, n-C16:1)  (cytosol)
   Genes: Pseudomonas_A_stutzeri_MAG_01__testmultiplegenomes.RAST.CDS.292

182. glycerol 3 phosphate acyl coa acyltransferase 16 0, EC 2.3.1.15
   H+ + Glycerol 3-phosphate + Palmitoyl-CoA (n-C16:0CoA) => CoA + 1-hexadecanoyl-sn-glycerol 3-phosphate  (cytosol)
   Genes: Pseudomonas_A_stutzeri_MAG_01__testmultiplegenomes.RAST.CDS.1922

183. myristoyl glycerol 3 phosphate O acyltransferase, EC 2.3.1.15
   Glycerol 3-phosphate + Tetradecanoyl-CoA (n-C14:0CoA) => CoA + 1-tetradecanoyl-sn-glycerol 3-phosphate  (cytosol)
   Genes: Pseudomonas_A_stutzeri_MAG_01__testmultiplegenomes.RAST.CDS.1922

184. isoheptadecanoyl CDPdiacylglycerol sn glycerol 3 phosphate 3 phosphatidyltransferase, EC 2.7.8.5
   Glycerol 3-phosphate + cdpdihpdecg <=> CMP + pgpi17  (cytosol)
   Genes: Pseudomonas_A_stutzeri_MAG_01__testmultiplegenomes.RAST.CDS.3496

185. isoheptadecanoyl Phosphatidylglycerophosphate phosphohydrolase, EC 3.1.3.27
   H2O + pgpi17 => H+ + Phosphate + pgi17  (cytosol)
   Genes: Pseudomonas_A_stutzeri_MAG_01__testmultiplegenomes.RAST.CDS.292

186. anteisoheptadecanoyl CDPdiacylglycerol sn glycerol 3 phosphate 3 phosphatidyltransferase, EC 2.7.8.5
   Glycerol 3-phosphate + cdpdaihpdecg <=> CMP + pgpai17  (cytosol)
   Genes: Pseudomonas_A_stutzeri_MAG_01__testmultiplegenomes.RAST.CDS.3496

187. anteisoheptadecanoyl Phosphatidylglycerophosphate phosphohydrolase, EC 3.1.3.27
   H2O + pgpai17 => H+ + Phosphate + pgai17  (cytosol)
   Genes: Pseudomonas_A_stutzeri_MAG_01__testmultiplegenomes.RAST.CDS.292

188. isotetradecanoyl CDPdiacylglycerol sn glycerol 3 phosphate 3 phosphatidyltransferase, EC 2.7.8.5
   Glycerol 3-phosphate + cdpditdecg <=> CMP + pgpi14  (cytosol)
   Genes: Pseudomonas_A_stutzeri_MAG_01__testmultiplegenomes.RAST.CDS.3496

189. isotetradecanoyl Phosphatidylglycerophosphate phosphohydrolase, EC 3.1.3.27
   H2O + pgpi14 => H+ + Phosphate + pgi14  (cytosol)
   Genes: Pseudomonas_A_stutzeri_MAG_01__testmultiplegenomes.RAST.CDS.292

190. isopentadecanoyl CDPdiacylglycerol sn glycerol 3 phosphate 3 phosphatidyltransferase, EC 2.7.8.5
   Glycerol 3-phosphate + cdpdipdecg <=> CMP + pgpi15  (cytosol)
   Genes: Pseudomonas_A_stutzeri_MAG_01__testmultiplegenomes.RAST.CDS.3496

191. isopentadecanoyl Phosphatidylglycerophosphate phosphohydrolase, EC 3.1.3.27
   H2O + pgpi15 => H+ + Phosphate + pgi15  (cytosol)
   Genes: Pseudomonas_A_stutzeri_MAG_01__testmultiplegenomes.RAST.CDS.292

192. anteisopentadecanoyl CDPdiacylglycerol sn glycerol 3 phosphate 3 phosphatidyltransferase, EC 2.7.8.5
   Glycerol 3-phosphate + cdpdaipdecg <=> CMP + pgpai15  (cytosol)
   Genes: Pseudomonas_A_stutzeri_MAG_01__testmultiplegenomes.RAST.CDS.3496

193. anteisopentadecanoyl Phosphatidylglycerophosphate phosphohydrolase, EC 3.1.3.27
   H2O + pgpai15 => H+ + Phosphate + pgai15  (cytosol)
   Genes: Pseudomonas_A_stutzeri_MAG_01__testmultiplegenomes.RAST.CDS.292

194. isohexadecanoyl CDPdiacylglycerol sn glycerol 3 phosphate 3 phosphatidyltransferase, EC 2.7.8.5
   Glycerol 3-phosphate + cdpdihdecg <=> CMP + pgpi16  (cytosol)
   Genes: Pseudomonas_A_stutzeri_MAG_01__testmultiplegenomes.RAST.CDS.3496

195. isohexadecanoyl Phosphatidylglycerophosphate phosphohydrolase, EC 3.1.3.27
   H2O + pgpi16 => H+ + Phosphate + pgi16  (cytosol)
   Genes: Pseudomonas_A_stutzeri_MAG_01__testmultiplegenomes.RAST.CDS.292

196. Phosphatidylserine syntase n C12 0, EC 2.7.8.8
   L-Serine + CDP-1,2-didodecanoylglycerol => 2 H+ + CMP + Phosphatidylserine (didodecanoyl, n-C12:0)  (cytosol)
   Genes: Pseudomonas_A_stutzeri_MAG_01__testmultiplegenomes.RAST.CDS.895

197. Phosphatidylserine decarboxylase n C12 0, EC 4.1.1.65
   2 H+ + Phosphatidylserine (didodecanoyl, n-C12:0) => CO2 + Phosphatidylethanolamine (didodecanoyl, n-C12:0)  (cytosol)
   Genes: Pseudomonas_A_stutzeri_MAG_01__testmultiplegenomes.RAST.CDS.443

198. Phosphatidylserine syntase n C14 0, EC 2.7.8.8
   L-Serine + CDP-1,2-ditetradecanoylglycerol => 2 H+ + CMP + Phosphatidylserine (ditetradecanoyl, n-C14:0)  (cytosol)
   Genes: Pseudomonas_A_stutzeri_MAG_01__testmultiplegenomes.RAST.CDS.895

199. Phosphatidylserine decarboxylase n C14 0, EC 4.1.1.65
   2 H+ + Phosphatidylserine (ditetradecanoyl, n-C14:0) => CO2 + Phosphatidylethanolamine (ditetradecanoyl, n-C14:0)  (cytosol)
   Genes: Pseudomonas_A_stutzeri_MAG_01__testmultiplegenomes.RAST.CDS.443

200. Phosphatidylserine syntase n C14 1, EC 2.7.8.8
   L-Serine + CDP-1,2-ditetradec-7-enoylglycerol => 2 H+ + CMP + Phosphatidylserine (ditetradec-7-enoyl, n-C14:1)  (cytosol)
   Genes: Pseudomonas_A_stutzeri_MAG_01__testmultiplegenomes.RAST.CDS.895

201. Phosphatidylserine decarboxylase n C14 1, EC 4.1.1.65
   2 H+ + Phosphatidylserine (ditetradec-7-enoyl, n-C14:1) => CO2 + Phosphatidylethanolamine (ditetradec-7-enoyl, n-C14:1)  (cytosol)
   Genes: Pseudomonas_A_stutzeri_MAG_01__testmultiplegenomes.RAST.CDS.443

202. Phosphatidylserine syntase n C16 0, EC 2.7.8.8
   L-Serine + CDP-1,2-dihexadecanoylglycerol => 2 H+ + CMP + Phosphatidylserine (dihexadecanoyl, n-C16:0)  (cytosol)
   Genes: Pseudomonas_A_stutzeri_MAG_01__testmultiplegenomes.RAST.CDS.895

203. Phosphatidylserine decarboxylase n C16 0, EC 4.1.1.65
   2 H+ + Phosphatidylserine (dihexadecanoyl, n-C16:0) => CO2 + Phosphatidylethanolamine (dihexadecanoyl, n-C16:0)  (cytosol)
   Genes: Pseudomonas_A_stutzeri_MAG_01__testmultiplegenomes.RAST.CDS.443

204. Phosphatidylserine syntase n C16 1, EC 2.7.8.8
   L-Serine + CDP-1,2-dihexadec-9-enoylglycerol => 2 H+ + CMP + Phosphatidylserine (dihexadec-9-enoyl, n-C16:1)  (cytosol)
   Genes: Pseudomonas_A_stutzeri_MAG_01__testmultiplegenomes.RAST.CDS.895

205. Phosphatidylserine decarboxylase n C16 1, EC 4.1.1.65
   2 H+ + Phosphatidylserine (dihexadec-9-enoyl, n-C16:1) => CO2 + Phosphatidylethanolamine (dihexadec-9enoyl, n-C16:1)  (cytosol)
   Genes: Pseudomonas_A_stutzeri_MAG_01__testmultiplegenomes.RAST.CDS.443

206. isoheptadecanoyl CDPdiacylglycerol serine O phosphatidyltransferase, EC 2.7.8.8
   L-Serine + cdpdihpdecg => 2 H+ + CMP + psi17  (cytosol)
   Genes: Pseudomonas_A_stutzeri_MAG_01__testmultiplegenomes.RAST.CDS.895

207. isoheptadecanoyl phosphatidylserine decarboxylase, EC 4.1.1.65
   2 H+ + psi17 => CO2 + pei17  (cytosol)
   Genes: Pseudomonas_A_stutzeri_MAG_01__testmultiplegenomes.RAST.CDS.443

208. anteisoheptadecanoyl CDPdiacylglycerol serine O phosphatidyltransferase, EC 2.7.8.8
   L-Serine + cdpdaihpdecg => 2 H+ + CMP + psai17  (cytosol)
   Genes: Pseudomonas_A_stutzeri_MAG_01__testmultiplegenomes.RAST.CDS.895

209. anteisoheptadecanoyl phosphatidylserine decarboxylase, EC 4.1.1.65
   2 H+ + psai17 => CO2 + peai17  (cytosol)
   Genes: Pseudomonas_A_stutzeri_MAG_01__testmultiplegenomes.RAST.CDS.443

210. isotetradecanoyl CDPdiacylglycerol serine O phosphatidyltransferase, EC 2.7.8.8
   L-Serine + cdpditdecg => 2 H+ + CMP + psi14  (cytosol)
   Genes: Pseudomonas_A_stutzeri_MAG_01__testmultiplegenomes.RAST.CDS.895

211. isotetradecanoyl phosphatidylserine decarboxylase, EC 4.1.1.65
   2 H+ + psi14 => CO2 + pei14  (cytosol)
   Genes: Pseudomonas_A_stutzeri_MAG_01__testmultiplegenomes.RAST.CDS.443

212. isopentadecanoyl CDPdiacylglycerol serine O phosphatidyltransferase, EC 2.7.8.8
   L-Serine + cdpdipdecg => 2 H+ + CMP + psi15  (cytosol)
   Genes: Pseudomonas_A_stutzeri_MAG_01__testmultiplegenomes.RAST.CDS.895

213. isopentadecanoyl phosphatidylserine decarboxylase, EC 4.1.1.65
   2 H+ + psi15 => CO2 + pei15  (cytosol)
   Genes: Pseudomonas_A_stutzeri_MAG_01__testmultiplegenomes.RAST.CDS.443

214. anteisopentadecanoyl CDPdiacylglycerol serine O phosphatidyltransferase, EC 2.7.8.8
   L-Serine + cdpdaipdecg => 2 H+ + CMP + psai15  (cytosol)
   Genes: Pseudomonas_A_stutzeri_MAG_01__testmultiplegenomes.RAST.CDS.895

215. anteisopentadecanoyl phosphatidylserine decarboxylase, EC 4.1.1.65
   2 H+ + psai15 => CO2 + peai15  (cytosol)
   Genes: Pseudomonas_A_stutzeri_MAG_01__testmultiplegenomes.RAST.CDS.443

216. isohexadecanoyl CDPdiacylglycerol serine O phosphatidyltransferase, EC 2.7.8.8
   L-Serine + cdpdihdecg => 2 H+ + CMP + psi16  (cytosol)
   Genes: Pseudomonas_A_stutzeri_MAG_01__testmultiplegenomes.RAST.CDS.895

217. isohexadecanoyl phosphatidylserine decarboxylase, EC 4.1.1.65
   2 H+ + psi16 => CO2 + pei16  (cytosol)
   Genes: Pseudomonas_A_stutzeri_MAG_01__testmultiplegenomes.RAST.CDS.443

218. CDP diacylglycerol synthetase n C14 0, EC 2.7.7.41
   CTP + 1,2-ditetradecanoyl-sn-glycerol 3-phosphate => H+ + Diphosphate + CDP-1,2-ditetradecanoylglycerol  (cytosol)
   Genes: Pseudomonas_A_stutzeri_MAG_01__testmultiplegenomes.RAST.CDS.2678

219. myristoyl CoA hydrolase, EC 3.1.2.2
   H2O + Tetradecanoyl-CoA (n-C14:0CoA) => H+ + CoA + Tetradecanoate (n-C14:0)  (cytosol)
   Genes: Pseudomonas_A_stutzeri_MAG_01__testmultiplegenomes.RAST.CDS.2361

220. iron III dicitrate transport via ABC system
   ATP [cytosol] + H2O [cytosol] + 2 Citrate [extracellular space] + Iron (Fe3+) [extracellular space] => H+ [cytosol] + ADP [cytosol] + Phosphate [cytosol] + Iron (Fe3+) [cytosol] + 2 Citrate [cytosol]
   Genes: Pseudomonas_A_stutzeri_MAG_01__testmultiplegenomes.RAST.CDS.233

221. FeIII reduction
   2 Iron (Fe3+) + FADH2 => 3 H+ + 2 Fe2+ + FAD  (cytosol)
   Genes: unknown gene

222. RXN0 6973c, EC 1.14.14.5
   O2 + Reduced FMN + Taurine => H2O + H+ + FMN + Sulfite + Aminoacetaldehyde  (cytosol)
   Genes: Pseudomonas_A_stutzeri_MAG_01__testmultiplegenomes.RAST.CDS.1881

223. aldehyde dehydrogenase aminoacetaldehyde NAD
   H2O + NAD+ + Aminoacetaldehyde => 2 H+ + NADH + Glycine  (cytosol)
   Genes: Pseudomonas_A_stutzeri_MAG_01__testmultiplegenomes.RAST.CDS.1164 or Pseudomonas_A_stutzeri_MAG_01__testmultiplegenomes.RAST.CDS.411 or Pseudomonas_A_stutzeri_MAG_01__testmultiplegenomes.RAST.CDS.3381 or Pseudomonas_A_stutzeri_MAG_01__testmultiplegenomes.RAST.CDS.1568 or Pseudomonas_A_stutzeri_MAG_01__testmultiplegenomes.RAST.CDS.1800 or Pseudomonas_A_stutzeri_MAG_01__testmultiplegenomes.RAST.CDS.1799

224. methionyl aminopeptidase
   H2O + L glycinylglutamate <=> L-Glutamate + Glycine  (cytosol)
   Genes: Pseudomonas_A_stutzeri_MAG_01__testmultiplegenomes.RAST.CDS.2684 or Pseudomonas_A_stutzeri_MAG_01__testmultiplegenomes.RAST.CDS.3401 or Pseudomonas_A_stutzeri_MAG_01__testmultiplegenomes.RAST.CDS.2079

225. 10 Formyltetrahydrofolate L glutamate ligase ADP forming, EC 6.3.2.12, 6.3.2.17
   ATP + L-Glutamate + 10-Formyltetrahydrofolate => H+ + ADP + Phosphate + 10-Formyltetrahydrofolyl L-glutamate  (cytosol)
   Genes: Pseudomonas_A_stutzeri_MAG_01__testmultiplegenomes.RAST.CDS.1154 and Pseudomonas_A_stutzeri_MAG_01__testmultiplegenomes.RAST.CDS.1154

226. gamma glutamyltranspeptidase family protein, EC 2.3.2.2
   H+ + L-Glutamate + L-3-Cyanoalanine => H2O + CO2 + Gamma-Glutamyl-3-aminopropiononitrile  (cytosol)
   Genes: Pseudomonas_A_stutzeri_MAG_01__testmultiplegenomes.RAST.CDS.1563 or Pseudomonas_A_stutzeri_MAG_01__testmultiplegenomes.RAST.CDS.4064

227. methionyl aminopeptidase
   H2O + alaglu <=> L-Glutamate + L-Alanine  (cytosol)
   Genes: Pseudomonas_A_stutzeri_MAG_01__testmultiplegenomes.RAST.CDS.2684 or Pseudomonas_A_stutzeri_MAG_01__testmultiplegenomes.RAST.CDS.3401 or Pseudomonas_A_stutzeri_MAG_01__testmultiplegenomes.RAST.CDS.2079

228. RXN0 6975c, EC 3.4.13.18
   H2O + alaasp <=> L-Alanine + L-Aspartate  (cytosol)
   Genes: Pseudomonas_A_stutzeri_MAG_01__testmultiplegenomes.RAST.CDS.2684 or Pseudomonas_A_stutzeri_MAG_01__testmultiplegenomes.RAST.CDS.3401 or Pseudomonas_A_stutzeri_MAG_01__testmultiplegenomes.RAST.CDS.2079

229. methionyl aminopeptidase
   H2O + H+ + metala <=> L-Methionine + L-Alanine  (cytosol)
   Genes: Pseudomonas_A_stutzeri_MAG_01__testmultiplegenomes.RAST.CDS.2684 or Pseudomonas_A_stutzeri_MAG_01__testmultiplegenomes.RAST.CDS.3401 or Pseudomonas_A_stutzeri_MAG_01__testmultiplegenomes.RAST.CDS.2079

230. RXN0 6976c, EC 3.4.13.18
   H2O + alagln <=> L-Glutamine + L-Alanine  (cytosol)
   Genes: Pseudomonas_A_stutzeri_MAG_01__testmultiplegenomes.RAST.CDS.2684 or Pseudomonas_A_stutzeri_MAG_01__testmultiplegenomes.RAST.CDS.3401 or Pseudomonas_A_stutzeri_MAG_01__testmultiplegenomes.RAST.CDS.2079

231. RXN0 6977c, EC 3.4.13.18
   H2O + L-alanylglycine <=> L-Alanine + Glycine  (cytosol)
   Genes: Pseudomonas_A_stutzeri_MAG_01__testmultiplegenomes.RAST.CDS.2684 or Pseudomonas_A_stutzeri_MAG_01__testmultiplegenomes.RAST.CDS.3401 or Pseudomonas_A_stutzeri_MAG_01__testmultiplegenomes.RAST.CDS.2079

232. RXN0 6978c, EC 3.4.13.18
   H2O + L alaninylhistidine <=> L-Alanine + L-Histidine  (cytosol)
   Genes: Pseudomonas_A_stutzeri_MAG_01__testmultiplegenomes.RAST.CDS.2684 or Pseudomonas_A_stutzeri_MAG_01__testmultiplegenomes.RAST.CDS.3401 or Pseudomonas_A_stutzeri_MAG_01__testmultiplegenomes.RAST.CDS.2079

233. methionyl aminopeptidase
   H2O + L alaninylthreonine <=> L-Alanine + L-Threonine  (cytosol)
   Genes: Pseudomonas_A_stutzeri_MAG_01__testmultiplegenomes.RAST.CDS.2684 or Pseudomonas_A_stutzeri_MAG_01__testmultiplegenomes.RAST.CDS.3401 or Pseudomonas_A_stutzeri_MAG_01__testmultiplegenomes.RAST.CDS.2079

234. RXN0 6974c, EC 3.4.13.18
   H2O + L Glycinylmethionine <=> L-Methionine + Glycine  (cytosol)
   Genes: Pseudomonas_A_stutzeri_MAG_01__testmultiplegenomes.RAST.CDS.2684 or Pseudomonas_A_stutzeri_MAG_01__testmultiplegenomes.RAST.CDS.3401 or Pseudomonas_A_stutzeri_MAG_01__testmultiplegenomes.RAST.CDS.2079

235. RXN0 6987c, EC 3.4.13.18
   H2O + glyasp <=> L-Aspartate + Glycine  (cytosol)
   Genes: Pseudomonas_A_stutzeri_MAG_01__testmultiplegenomes.RAST.CDS.2684 or Pseudomonas_A_stutzeri_MAG_01__testmultiplegenomes.RAST.CDS.3401 or Pseudomonas_A_stutzeri_MAG_01__testmultiplegenomes.RAST.CDS.2079

236. methionyl aminopeptidase
   H2O + glyasn <=> Glycine + L-Asparagine  (cytosol)
   Genes: Pseudomonas_A_stutzeri_MAG_01__testmultiplegenomes.RAST.CDS.2684 or Pseudomonas_A_stutzeri_MAG_01__testmultiplegenomes.RAST.CDS.3401 or Pseudomonas_A_stutzeri_MAG_01__testmultiplegenomes.RAST.CDS.2079

237. RXN0 6983c, EC 3.4.13.18
   H2O + L glycinylglutamine <=> L-Glutamine + Glycine  (cytosol)
   Genes: Pseudomonas_A_stutzeri_MAG_01__testmultiplegenomes.RAST.CDS.2684 or Pseudomonas_A_stutzeri_MAG_01__testmultiplegenomes.RAST.CDS.3401 or Pseudomonas_A_stutzeri_MAG_01__testmultiplegenomes.RAST.CDS.2079

238. Gly Cys aminopeptidase, EC 3.4.11.2
   H2O + glycys <=> Glycine + L-Cysteine  (cytosol)
   Genes: Pseudomonas_A_stutzeri_MAG_01__testmultiplegenomes.RAST.CDS.2684 or Pseudomonas_A_stutzeri_MAG_01__testmultiplegenomes.RAST.CDS.3401 or Pseudomonas_A_stutzeri_MAG_01__testmultiplegenomes.RAST.CDS.2079

239. Gly Leu aminopeptidase, EC 3.4.11.2
   H2O + Glycylleucine <=> Glycine + L-Leucine  (cytosol)
   Genes: Pseudomonas_A_stutzeri_MAG_01__testmultiplegenomes.RAST.CDS.2684 or Pseudomonas_A_stutzeri_MAG_01__testmultiplegenomes.RAST.CDS.3401 or Pseudomonas_A_stutzeri_MAG_01__testmultiplegenomes.RAST.CDS.2079

240. Gly Phe aminopeptidase, EC 3.4.11.2
   H2O + Glycylphenylalanine <=> Glycine + L-Phenylalanine  (cytosol)
   Genes: Pseudomonas_A_stutzeri_MAG_01__testmultiplegenomes.RAST.CDS.2684 or Pseudomonas_A_stutzeri_MAG_01__testmultiplegenomes.RAST.CDS.3401 or Pseudomonas_A_stutzeri_MAG_01__testmultiplegenomes.RAST.CDS.2079